One subsystem of AGORA2 Streptococcus agalactiae BSU247, a genome-scale metabolic model of Streptococcus agalactiae BSU247, version 2.01: 13 reactions and 15 genes.

reaction | equation | compartment | EC | gene rule | PMID
3,4-Dihydroxy-2-butanone-4-phosphate synthase | D-ribulose 5-phosphate(2-) -> 3,4-dihydroxy-2-butanone 4-phosphate + Formate + H+ | cytosol | 4.1.99.12 | 1154827.3.1646_6.peg | -
riboflavin synthase | 4-(1-D-Ribitylamino)-5-aminouracil + 3,4-dihydroxy-2-butanone 4-phosphate -> 6,7-Dimethyl-8-(1-D-ribityl)lumazine + 2 H2O + phosphate | cytosol | 2.5.1.9 | 1154827.3.1647_8.peg | -
riboflavin synthase | 2 6,7-Dimethyl-8-(1-D-ribityl)lumazine -> 4-(1-D-Ribitylamino)-5-aminouracil + Riboflavin | cytosol | 2.5.1.9 | 1154827.3.1645_10.peg | -
Riboflavin Kinase | ATP + Riboflavin -> ADP + FMN + H+ | cytosol | 2.7.1.26 | 1154827.3.1877_17_19.peg | -
FMN Adenylyltransferase | ATP + FMN + H+ -> FAD + Diphosphate | cytosol | 2.7.7.2 | 1154827.3.1877_17_19.peg | -
FMN reductase | FMN + H+ + NADH -> Reduced FMN + NAD+ | cytosol | 1.5.1.29 | QOR44_RS05405 [WP_000766628.1] or WP_000673648.1 | -
diaminohydroxyphosphoribosylaminopryrimidine deaminase (25drapp) | 2,5-Diamino-6-(ribosylamino)-4-(3H)-pyrimidinone 5-phosphate + H2O + H+ -> 5-Amino-6-(5-phosphoribosylamino)uracil + Ammonium | cytosol | 3.5.4.26 | 1154827.3.1644_2_5.peg | -
5-amino-6-(5-phosphoribosylamino)uracil reductase | 5-Amino-6-(5-phosphoribosylamino)uracil + H+ + NADPH -> 5-Amino-6-(5-phosphoribitylamino)uracil + NADP+ | cytosol | 1.1.1.193 | 1154827.3.1644_2_5.peg | -
pyrimidine phosphatase | 5-Amino-6-(5-phosphoribitylamino)uracil + H2O -> 4-(1-D-Ribitylamino)-5-aminouracil + phosphate | cytosol | 3.1.3.- | - | -
GTP cyclohydrolase II | GTP + 3 H2O -> 2,5-Diamino-6-hydroxy-4-(5-phosphoribosylamino)-pyrimidine + Formate + 2 H+ + Diphosphate | cytosol | 3.5.4.25 | 1154827.3.1646_6.peg | -
diaminohydroxyphosphoribosylaminopyrimidine deaminase | 2,5-Diamino-6-hydroxy-4-(5-phosphoribosylamino)-pyrimidine + H2O + H+ -> 5-Amino-6-(5-phosphoribosylamino)uracil + Ammonium | cytosol | 3.5.4.26 | SAG0099_RS113235 and SAG0099_RS113235 | -
GTP diphosphokinase | ATP + GTP -> AMP + Guanosine 3-diphosphate 5-triphosphate + H+ | cytosol | 2.7.6.5 | SAG0099_RS116255 or (SAG0099_RS120865 or SAG0099_RS111490 or WP_000449640.1 or WP_000061344.1 or QOR44_RS09180 [WP_000237872.1]) | -
5-Nucleotidase (dTMP) | H2O + NMN -> phosphate + N-Ribosylnicotinamide | cytosol | 3.1.3.35, 3.1.3.5, 3.1.3.89 | SAG0099_RS118555 | -

Subsystem: Vitamin B2 metabolism